Borkfalkia_sp904373255_corn_gapFilled_adapted (ParkinsonLab/Chicken_microbiome): salinosporamide A biosynthesis
Organism: an organism or community that the file does not name
3 reactions and 1 gene.

- Phosphate + Deoxyguanosine <=> Guanine + deoxyribose-1-phosphate in the cytosol. Deoxyguanosine:orthophosphate ribosyltransferase (EC 2.4.2.2, 2.4.2.4), encoded by k141_51_4453_3167.
- Phosphate + Deoxyuridine <=> Uracil + deoxyribose-1-phosphate in the cytosol. deoxyuridine:orthophosphate 2-deoxy-D-ribosyltransferase (EC 2.4.2.2, 2.4.2.4), encoded by k141_51_4453_3167.
- Phosphate + Deoxyinosine <=> HYXN + deoxyribose-1-phosphate in the cytosol. Deoxyinosine:orthophosphate ribosyltransferase (EC 2.4.2.2, 2.4.2.4), encoded by k141_51_4453_3167.